A KEGG organism pathway
Organism: Brucella canis Oliveri (Prokaryotes > Bacteria > Alphaproteobacteria > Brucella)
The steps and any description are KEGG's general ones. This genome's genes are matched to them by orthology.

[Reactions]
Chorismate <=> Isochorismate (R01717, EC 5.4.4.2). Catalysed by isochorismate synthase: entC (BCOUA_II0016).
Isochorismate => (2S,3S)-2,3-Dihydro-2,3-dihydroxybenzoate. Isochorismate + H2O <=> (2S,3S)-2,3-Dihydro-2,3-dihydroxybenzoate + Pyruvate (R03037, EC 3.3.2.1). Catalysed by bifunctional isochorismate lyase / aryl carrier protein: entB (BCOUA_II0014).
(2S,3S)-2,3-Dihydro-2,3-dihydroxybenzoate => 2,3-Dihydroxybenzoate. (2S,3S)-2,3-Dihydro-2,3-dihydroxybenzoate + NAD+ <=> 2,3-Dihydroxybenzoate + NADH + H+ (R01505, EC 1.3.1.28). Catalysed by 2,3-dihydro-2,3-dihydroxybenzoate dehydrogenase: entA (BCOUA_II0013).
2,3-Dihydroxybenzoate => Enterochelin. 6 ATP + 3 2,3-Dihydroxybenzoate + 3 L-Serine <=> Enterochelin + 6 AMP + 6 Diphosphate (R07644, EC 6.3.2.14). Catalysed by bifunctional isochorismate lyase / aryl carrier protein: entB; enterobactin synthetase component D / holo-[acyl-carrier protein] synthase: BCOUA_II0012; 2,3-dihydroxybenzoate---[aryl-carrier protein] ligase: entE (BCOUA_II0015); L-serine---[L-seryl-carrier protein] ligase: BCOUA_II0017.

[Other genes on the map]
/: holo-[acyl-carrier protein] synthase [EC:6.3.2.14 2.7.8.7]

Name of this pathway: Biosynthesis of siderophore group nonribosomal peptides - Brucella canis Oliveri
KEGG pathway bol01053
Class: Metabolism > Metabolism of terpenoids and polyketides
